Lactobacillus delbrueckii subsp. bulgaricus strain Vib27 (Tjmoutinho/Lactobacillus): Riboflavin metabolism
Organism: Lactobacillus delbrueckii subsp. bulgaricus
8 reactions and 6 genes.
The model file names no subsystems; reactions are grouped by the subsystem or pathway that their identifiers have in BiGG, VMH, KEGG or MetaCyc, so a group may be only a fragment of its pathway.

reaction | equation | compartment | EC | gene rule | PMID
D-ribulose 5-phosphate formate-lyase (L-3,4-dihydroxybutan-2-one 4-phosphate-forming) | D-Ribulose5-phosphate → Formate + H+ + 3-4-dihydroxy-2-butanone4-phosphate | cytosol | 4.1.99.12 | 1585_._10_._peg_._2184 and 1585_._10_._peg_._2184 | -
5-amino-6-(D-ribitylamino)uracil butanedionetransferase | 4--1-D-Ribitylamino-5-aminouracil + 3-4-dihydroxy-2-butanone4-phosphate ⇌ 2 H2O + Phosphate + H+ + 6-7-Dimethyl-8--1-D-ribityllumazine | cytosol | 2.5.1.78 | 1585_._10_._peg_._2183 | -
6,7-Dimethyl-8-(1-D-ribityl)lumazine:6,7-dimethyl-8-(1-D-ribityl)lumazine 2,3-butanediyltransferase | H+ + 2 6-7-Dimethyl-8--1-D-ribityllumazine → Riboflavin + 4--1-D-Ribitylamino-5-aminouracil | cytosol | 2.5.1.9 | 1585_._10_._peg_._2186 | -
ATP:riboflavin 5'-phosphotransferase | ATP + Riboflavin ⇌ ADP + FMN + H+ | cytosol | 2.7.1.26 | 1585_._10_._peg_._1049 and 1585_._10_._peg_._1049 | -
ATP:FMN adenylyltransferase | ATP + FMN → PPi + FAD | cytosol | 2.7.7.2 | 1585_._10_._peg_._1049 and 1585_._10_._peg_._1049 | -
GTP 7,8-8,9-dihydrolase (diphosphate-forming) | 3 H2O + GTP → PPi + Formate + 3 H+ + 2,5-Diamino-6-(5'-phosphoribosylamino)-4-pyrimidineone | cytosol | 3.5.4.25 | 1585_._10_._peg_._2184 | -
2,5-Diamino-6-hydroxy-4-(5-phosphoribosylamino)-pyrimidine 2-aminohydrolase | H2O + H+ + 2,5-Diamino-6-(5'-phosphoribosylamino)-4-pyrimidineone → NH3 + 5-Amino-6--5-phosphoribosylaminouracil | cytosol | 3.5.4.26 | (1585_._10_._peg_._2187 or 1585_._10_._peg_._2188) and (1585_._10_._peg_._2187 or 1585_._10_._peg_._2188) | -
5-amino-6-(5-phosphoribitylamino)uracil:NADP+ 1'-oxidoreductase | NADP + 5-Amino-6--5-phosphoribitylaminouracil ⇌ NADPH + H+ + 5-Amino-6--5-phosphoribosylaminouracil | cytosol | 1.1.1.193 | (1585_._10_._peg_._2187 or 1585_._10_._peg_._2188) or (1585_._10_._peg_._2187 or 1585_._10_._peg_._2188) | -